Path2Models BMID000000141164: Nicotinate and nicotinamide metabolism
Organism: Francisella tularensis subsp. tularensis (strain FSC 198)
14 reactions and 9 genes.
The model assigns no subsystems; reactions are grouped by the KEGG pathway of their KEGG reaction, so a group may be only a fragment of its pathway. Arrows are two-way because the pipeline did not curate directions.

1. L-aspartate:oxygen oxidoreductase, EC 1.4.3.16
   H(+) + hydrogen peroxide + Iminoaspartate <-> dioxygen + L-aspartate(1-)  (intracellular)
   Genes: FTF1467c
   KEGG R00481

2. L-aspartate:NADP+ oxidoreductase (deaminating), EC 1.4.1.21
   H(+) + H(+) + Iminoaspartate + NADPH <-> L-aspartate(1-) + NADP(+)  (intracellular)
   Genes: FTF1467c
   KEGG R07407

3. L-aspartate:NAD+ oxidoreductase (deaminating), EC 1.4.1.21
   H(+) + H(+) + NADH(2-) + Iminoaspartate <-> L-aspartate(1-) + NAD(+)  (intracellular)
   Genes: FTF1467c
   KEGG R07410

4. deamido-NAD+:ammonia ligase (AMP-forming), EC 6.3.1.5, 6.3.5.1
   H(+) + diphosphate(3-) + AMP + NAD(+) <-> NH4(+) + ATP + deamido-NAD(2-)  (intracellular)
   Genes: FTF1259
   KEGG R00189

5. ATP:nicotinamide-nucleotide adenylyltransferase, EC 2.7.7.1, 2.7.7.18
   H(+) + nicotinate beta-D-ribonucleotide + ATP <-> diphosphate(3-) + deamido-NAD(2-)  (intracellular)
   Genes: FTF0386
   KEGG R03005

6. Deamido-NAD+:L-glutamine amido-ligase (AMP-forming), EC 6.3.1.5, 6.3.5.1
   H2O + ATP + deamido-NAD(2-) + L-glutamine zwitterion <-> H(+) + diphosphate(3-) + AMP + NAD(+) + L-glutamate  (intracellular)
   Genes: FTF1259
   KEGG R00257

7. ATP:nicotinamide-nucleotide adenylyltransferase, EC 2.7.7.1, 2.7.7.18
   H(+) + ATP + beta-nicotinamide D-ribonucleotide <-> diphosphate(3-) + NAD(+)  (intracellular)
   Genes: FTF0386
   KEGG R00137

8. ATP:NAD+ 2'-phosphotransferase, EC 2.7.1.23
   H(+) + NADP(+) + ADP <-> ATP + NAD(+)  (intracellular)
   Genes: FTF1432c or FTF0684c
   KEGG R00104

9. NADPH:NAD+ oxidoreductase, EC 1.6.1.1, 1.6.1.2
   NADPH + NAD(+) <-> NADH(2-) + NADP(+)  (intracellular)
   Genes: FTF0684c or FTF1432c
   KEGG R00112

10. Nicotinate-nucleotide:pyrophosphate phosphoribosyltransferase (carboxylating), EC 2.4.2.19
   2 H(+) + 5-phosphoribosyl diphosphate + quinolinate(2-) <-> diphosphate(3-) + CO(2) + nicotinate beta-D-ribonucleotide  (intracellular)
   Genes: FTF1468c
   KEGG R03348

11. Nicotinate D-ribonucleotide:diphosphate phosphoribosyltransferase, EC 2.4.2.11
   H(+) + nicotinate + 5-phosphoribosyl diphosphate <-> diphosphate(3-) + nicotinate beta-D-ribonucleotide  (intracellular)
   Genes: FTF1534c
   KEGG R01724

12. glycerone phosphate:iminosuccinate alkyltransferase (cyclizing), EC 2.5.1.72
   Iminoaspartate + glycerone phosphate <-> 2 H2O + quinolinate(2-) + phosphate  (intracellular)
   Genes: FTF1469c
   KEGG R04292

13. Nicotinate D-ribonucleoside:orthophosphate ribosyltransferase, EC 2.4.2.1
   H(+) + nicotinate + alpha-D-ribose 1-phosphate(2-) <-> beta-D-ribosylnicotinate + phosphate  (intracellular)
   Genes: FTF0766
   KEGG R02295

14. N-Ribosylnicotinamide:orthophosphate ribosyltransferase, EC 2.4.2.1
   H(+) + nicotinamide + alpha-D-ribose 1-phosphate(2-) <-> beta-nicotinamide D-riboside + phosphate  (intracellular)
   Genes: FTF0766
   KEGG R02294

Genes: FTF1467c, FTF1469c, FTF1468c, FTF0766, FTF0386, FTF1259, FTF1534c, FTF1432c, FTF0684c